Phenylalanine metabolism in Helicobacter pylori 51
Subsystem of 290847.5 (emmamglass/PATHGENN), a genome-scale metabolic model of Helicobacter pylori 51. It holds 6 reactions and 7 genes.
The model file names no subsystems; reactions are grouped by the subsystem or pathway that their identifiers have in BiGG, VMH, KEGG or MetaCyc, so a group may be only a fragment of its pathway.
The model names genes by KEGG entries, such as mdv:C5Q96_00430. These are probably homologs, not this organism's own genes.

1. Phenylalanine Transaminase (rxn38254_c), EC 2.6.1.1, 2.6.1.5, 2.6.1.57
   Phenylpyruvate + L-Glutamate <-> L-Phenylalanine + 2-Oxoglutarate  (cytosol)
   Genes: mdv:C5Q96_00430 or hpd:KHP_0651

2. 2-phenylacetamide amidohydrolase (rxn32389_c), EC 3.5.1.4
   2-Phenylacetamide + H2O + H+ <-> NH3 + PACT  (cytosol)
   Genes: hpa:HPAG1_0296 or vei:Veis_0353

3. Phenylacetate-Coa Ligase (rxn30045_c), EC 6.2.1.30
   PACT + ATP + CoA -> Phenylacetyl-CoA + PPi + AMP + 2 H+  (cytosol)
   Genes: dwd:DSCW_47150

4. 2-hydroxy-6-ketononotrienedioate hydrolase (rxn04604_c), EC 3.7.1.-, 3.7.1.14
   2-Hydroxy-6-ketononatrienedioate + H2O -> H+ + Fumarate + Oxopent-4-enoate  (cytosol)
   Genes: crx:CRECT_1183

5. 2-oxopent-4-enoate hydratase (rxn01893_c), EC 4.2.1.80
   Oxopent-4-enoate + H2O <-> 4-Hydroxy-2-oxovalerate  (cytosol)
   Genes: ebw:BWG_0239

6. 2-Hydroxy-6-Oxonona-2,4-Diene-1,9-Dioate Succinylhydrolase (rxn01895_c), EC 3.7.1.-, 3.7.1.14
   2-Hydroxy-6-oxonona-2,4-diene-1,9-dioate + H2O -> Succinate + H+ + Oxopent-4-enoate  (cytosol)
   Genes: crx:CRECT_1183

Genes: ebw:BWG_0239, dwd:DSCW_47150, mdv:C5Q96_00430, hpd:KHP_0651, hpa:HPAG1_0296, vei:Veis_0353, crx:CRECT_1183